A KEGG organism pathway
Organism: Hetaerina americana (American ruby spot damselfly) (Eukaryotes > Animals > Insects > other Insecta) (part 1 of 2)
The steps and any description are KEGG's general ones. This genome's genes are matched to them by orthology.

## Reaction sequence 1
(1) Glycine <=> 5-Aminolevulinate. Succinyl-CoA + Glycine <=> 5-Aminolevulinate + CoA + CO2 (R00830, EC 2.3.1.37). Catalysed by 5-aminolevulinate synthase: Alas (139686967).
(2) 5-Aminolevulinate <=> Porphobilinogen. 2 5-Aminolevulinate <=> Porphobilinogen + 2 H2O (R00036, EC 4.2.1.24). Catalysed by porphobilinogen synthase: Pbgs (139698862).
(3) Porphobilinogen <=> Hydroxymethylbilane. 4 Porphobilinogen + H2O <=> Hydroxymethylbilane + 4 Ammonia (R00084, EC 2.5.1.61). Catalysed by hydroxymethylbilane synthase: Hmbs (139694907).
(4) Hydroxymethylbilane <=> Uroporphyrinogen III. Hydroxymethylbilane <=> Uroporphyrinogen III + H2O (R03165, EC 4.2.1.75). Catalysed by uroporphyrinogen-III synthase: 139688034.
(5) Uroporphyrinogen III <=> Coproporphyrinogen III. Uroporphyrinogen III <=> Coproporphyrinogen III + 4 CO2 (R03197, EC 4.1.1.37). Catalysed by uroporphyrinogen decarboxylase: Urod (139690540).
(6) Coproporphyrinogen III <=> Protoporphyrinogen IX. Coproporphyrinogen III + Oxygen <=> Protoporphyrinogen IX + 2 CO2 + 2 H2O (R03220, EC 1.3.3.3). Catalysed by coproporphyrinogen III oxidase: Coprox (139686666).
(7) Protoporphyrinogen IX <=> Protoporphyrin. Protoporphyrinogen IX + 3 Oxygen <=> Protoporphyrin + 3 Hydrogen peroxide (R03222, EC 1.3.3.4). Catalysed by protoporphyrinogen/coproporphyrinogen III oxidase: Ppox (139687104).
(8) Protoporphyrin <=> Heme. Protoporphyrin + Fe2+ <=> Heme + 2 H+ (R00310, EC 4.98.1.1). Catalysed by protoporphyrin/coproporphyrin ferrochelatase: FeCH (139696154).

## Reaction sequence 2
(1) Acetyl-CoA <=> Acetoacetyl-CoA. 2 Acetyl-CoA <=> CoA + Acetoacetyl-CoA (R00238, EC 2.3.1.16, 2.3.1.9). Catalysed by acetyl-CoA C-acetyltransferase: Acat1 (139690500), Acat2 (139693630); acetyl-CoA acyltransferase 2: yip2 (139699990); acetyl-CoA acyltransferase: Mtpbeta (139694444).
(2) Acetoacetyl-CoA + Acetyl-CoA <=> (S)-3-Hydroxy-3-methylglutaryl-CoA. (S)-3-Hydroxy-3-methylglutaryl-CoA + CoA <=> Acetyl-CoA + H2O + Acetoacetyl-CoA (R01978, EC 2.3.3.10). Catalysed by hydroxymethylglutaryl-CoA synthase: 139687021, 139698095.
(3) (S)-3-Hydroxy-3-methylglutaryl-CoA <=> (R)-Mevalonate. (R)-Mevalonate + CoA + 2 NADP+ <=> (S)-3-Hydroxy-3-methylglutaryl-CoA + 2 NADPH + 2 H+ (R02082, EC 1.1.1.34). Catalysed by hydroxymethylglutaryl-CoA reductase (NADPH): Hmgcr (139686034).
(4) (R)-Mevalonate <=> (R)-5-Phosphomevalonate. ATP + (R)-Mevalonate <=> ADP + (R)-5-Phosphomevalonate (R02245, EC 2.7.1.36). Catalysed by mevalonate kinase: Mvk (139694001).
(5) (R)-5-Phosphomevalonate <=> (R)-5-Diphosphomevalonate. ATP + (R)-5-Phosphomevalonate <=> ADP + (R)-5-Diphosphomevalonate (R03245, EC 2.7.4.2). Catalysed by phosphomevalonate kinase: Pmvk (139695480).
(6) (R)-5-Diphosphomevalonate <=> Isopentenyl diphosphate. ATP + (R)-5-Diphosphomevalonate <=> ADP + Orthophosphate + Isopentenyl diphosphate + CO2 (R01121, EC 4.1.1.33). Catalysed by diphosphomevalonate decarboxylase: Mvd (139690378).
(7) Isopentenyl diphosphate <=> Dimethylallyl diphosphate (R01123, EC 5.3.3.2). Catalysed by isopentenyl-diphosphate Delta-isomerase: Idi (139687923).

## Reaction sequence 3
(1) Dimethylallyl diphosphate + Isopentenyl diphosphate <=> Geranyl diphosphate. Dimethylallyl diphosphate + Isopentenyl diphosphate <=> Diphosphate + Geranyl diphosphate (R01658, EC 2.5.1.1). Catalysed by farnesyl diphosphate synthase: 139686327, 139700001; geranylgeranyl diphosphate synthase, type III: qm (139697305).
(2) Geranyl diphosphate + Isopentenyl diphosphate <=> trans,trans-Farnesyl diphosphate. Geranyl diphosphate + Isopentenyl diphosphate <=> Diphosphate + trans,trans-Farnesyl diphosphate (R02003, EC 2.5.1.10). Catalysed by farnesyl diphosphate synthase: 139686327, 139700001; geranylgeranyl diphosphate synthase, type III: qm.
(3) trans,trans-Farnesyl diphosphate + Isopentenyl diphosphate <=> Geranylgeranyl diphosphate. trans,trans-Farnesyl diphosphate + Isopentenyl diphosphate <=> Diphosphate + Geranylgeranyl diphosphate (R02061, EC 2.5.1.29). Catalysed by geranylgeranyl diphosphate synthase, type III: qm.

## Reaction sequence 4 (genes listed for only part of it)
(1) D-Ribulose 1,5-bisphosphate <=> 2-Phosphoglycolate + 3-Phospho-D-glycerate. Reaction R03140. No gene is listed for this step.
(2) 2-Phosphoglycolate <=> Glycolate. 2-Phosphoglycolate + H2O <=> Glycolate + Orthophosphate (R01334, EC 3.1.3.18). Catalysed by phosphoglycolate phosphatase: 139693352.
(3) Glycolate + Oxygen <=> Glyoxylate + Hydrogen peroxide (R00475, EC 1.1.3.15). Catalysed by (S)-2-hydroxy-acid oxidase: Hao (139687334).
(4) Hydrogen peroxide <=> Oxygen. 2 Hydrogen peroxide <=> Oxygen + 2 H2O (R00009, EC 1.11.1.6). Catalysed by catalase: Cat (139692227).
(5) From the product of step 3: Glyoxylate + L-Glutamate <=> 2-Oxoglutarate + Glycine. Glycine + 2-Oxoglutarate <=> Glyoxylate + L-Glutamate (R00372, EC 2.6.1.44). Catalysed by alanine-glyoxylate transaminase / (R)-3-amino-2-methylpropionate-pyruvate transaminase: 139696184.
- Alternative to step 5: Glyoxylate => Glycine. L-Alanine + Glyoxylate <=> Pyruvate + Glycine (R00369, EC 2.6.1.44). Catalysed by alanine-glyoxylate transaminase / (R)-3-amino-2-methylpropionate-pyruvate transaminase: 139696184.
(6) Glycine <=> L-Serine. 5,10-Methylenetetrahydrofolate + Glycine + H2O <=> Tetrahydrofolate + L-Serine (R00945, EC 2.1.2.1). Catalysed by glycine hydroxymethyltransferase: Shmt (139690217), 139697417.
(7) L-Serine + Glyoxylate <=> Hydroxypyruvate + Glycine. Reaction R00588. No gene is listed for this step.
(8) Hydroxypyruvate <=> D-Glycerate. D-Glycerate + NAD+ <=> Hydroxypyruvate + NADH + H+ (R01388, EC 1.1.1.81). Catalysed by glyoxylate/hydroxypyruvate reductase: 139686093, 139698716. Alternatively: D-Glycerate + NADP+ <=> Hydroxypyruvate + NADPH + H+ (R01392, EC 1.1.1.79, 1.1.1.81). Catalysed by glyoxylate/hydroxypyruvate reductase: 139686093, 139698716.
(9) D-Glycerate <=> 3-Phospho-D-glycerate. Reaction R01514. No gene is listed for this step.
(10) From the product of step 7: Glycine <=> Ammonia. Glycine + Tetrahydrofolate + NAD+ <=> 5,10-Methylenetetrahydrofolate + Ammonia + CO2 + NADH + H+ (R01221, EC 1.4.1.27). Catalysed by glycine cleavage system P protein (glycine dehydrogenase): 139690745; dihydrolipoyl dehydrogenase: 139690165; glycine cleavage system T protein (aminomethyltransferase): 139698604; glycine cleavage system H protein: ppl (139690293).

## Reaction sequence 5 (genes listed for only part of it)
(1) Acetyl-CoA + Oxaloacetate <=> Citrate. Citrate + CoA <=> Acetyl-CoA + H2O + Oxaloacetate (R00351, EC 2.3.3.1). Catalysed by citrate synthase: kdn (139696168).
(2) Citrate <=> cis-Aconitate. Citrate <=> cis-Aconitate + H2O (R01325, EC 4.2.1.3). Catalysed by aconitate hydratase: 139690892, 139696587.
(3) cis-Aconitate <=> Isocitrate. Isocitrate <=> cis-Aconitate + H2O (R01900, EC 4.2.1.3). Catalysed by aconitate hydratase: 139690892, 139696587.
(4) Isocitrate <=> Glyoxylate. Reaction R00479. No gene is listed for this step.
(5) Acetyl-CoA + Glyoxylate => (S)-Malate. Reaction R00472 or R00473 then R10612. No gene is listed for this step.
(6) (S)-Malate <=> Oxaloacetate. (S)-Malate + NAD+ <=> Oxaloacetate + NADH + H+ (R00342, EC 1.1.1.37). Catalysed by malate dehydrogenase: Mdh1 (139700087); malate dehydrogenase: Mdh2 (139693541).

## Further reactions
- 4,4-Dimethyl-5alpha-cholesta-8,14,24-trien-3beta-ol <=> 14-Demethyllanosterol. 14-Demethyllanosterol + NADP+ <=> 4,4-Dimethyl-5alpha-cholesta-8,14,24-trien-3beta-ol + NADPH + H+ (R05639, EC 1.3.1.70). Catalysed by Delta14-sterol reductase (lamin-B receptor): LBR (139691442).
- 4-Coumarate <=> p-Coumaroyl-CoA. ATP + 4-Coumarate + CoA <=> AMP + Diphosphate + p-Coumaroyl-CoA (R01616, EC 6.2.1.12). Catalysed by 4-coumarate--CoA ligase: pdgy (139687706), 139687797, 139690571, 139691557, 139691582, 139693379, 139697703, 139697989, 139697990, 139698140, 139698151, 139698167, 139698564, 139698905.
- 3-Methyl-2-oxobutanoic acid <=> L-Valine. L-Valine + 2-Oxoglutarate <=> 3-Methyl-2-oxobutanoic acid + L-Glutamate (R01214, EC 2.6.1.42). Catalysed by branched-chain amino acid aminotransferase: Bcat (139698164).
- (S)-3-Methyl-2-oxopentanoic acid <=> L-Isoleucine. L-Isoleucine + 2-Oxoglutarate <=> (S)-3-Methyl-2-oxopentanoic acid + L-Glutamate (R02199, EC 2.6.1.42). Catalysed by branched-chain amino acid aminotransferase: Bcat.
- L-Glutamate <=> L-Glutamyl-tRNA(Glu). tRNA(Glu) + L-Glutamate + ATP <=> L-Glutamyl-tRNA(Glu) + Diphosphate + AMP (R05578, EC 6.1.1.17). Catalysed by glutamyl-tRNA synthetase: GluRS-m (139687142); bifunctional glutamyl/prolyl-tRNA synthetase: GluProRS (139694933).
- Riboflavin <=> FMN. ATP + Riboflavin <=> ADP + FMN (R00549, EC 2.7.1.26). Catalysed by riboflavin kinase: Rfk (139696343).
- FMN <=> FAD. ATP + FMN <=> Diphosphate + FAD (R00161, EC 2.7.7.2). Catalysed by FAD synthetase: 139690826.
- 4-Hydroxybenzoate + all-trans-Polyprenyl diphosphate <=> 4-Hydroxy-3-polyprenylbenzoate. all-trans-Polyprenyl diphosphate + 4-Hydroxybenzoate <=> 4-Hydroxy-3-polyprenylbenzoate + Diphosphate (R05000, EC 2.5.1.39). Catalysed by 4-hydroxybenzoate polyprenyltransferase: Coq2 (139697845).
- 2-Methoxy-6-all-trans-polyprenyl-1,4-benzoquinol <=> 5-Methoxy-2-methyl-3-(all-trans-polyprenyl)benzene-1,4-diol. S-Adenosyl-L-methionine + 2-Methoxy-6-all-trans-polyprenyl-1,4-benzoquinol <=> S-Adenosyl-L-homocysteine + 5-Methoxy-2-methyl-3-(all-trans-polyprenyl)benzene-1,4-diol (R09737, EC 2.1.1.201). Catalysed by 2-methoxy-6-polyprenyl-1,4-benzoquinol methylase: Coq5 (139693798).
- D-Fructose 6-phosphate <=> D-Mannose 6-phosphate. D-Mannose 6-phosphate <=> D-Fructose 6-phosphate (R00772, EC 5.3.1.8). Catalysed by mannose-6-phosphate isomerase: Mpi (139688051).
- D-Mannose 6-phosphate <=> D-Mannose 1-phosphate (R01818, EC 5.4.2.8). Catalysed by phosphomannomutase: Pmm2 (139690669).
- D-Mannose 1-phosphate <=> GDP-mannose. GTP + D-Mannose 1-phosphate <=> Diphosphate + GDP-mannose (R00885, EC 2.7.7.13). Catalysed by mannose-1-phosphate guanylyltransferase: Gmppa (139693510), Gmppb (139697382).
- L-Methionine <=> S-Adenosyl-L-methionine. Orthophosphate + Diphosphate + S-Adenosyl-L-methionine <=> ATP + L-Methionine + H2O (R00177, EC 2.5.1.6). Catalysed by S-adenosylmethionine synthetase: Sam-S (139686810), Ufm1 (139698083).
- Phosphoenolpyruvate <=> 3-Phosphonopyruvate (R00661, EC 5.4.2.9). Catalysed by phosphoenolpyruvate phosphomutase: 139689481.
- 3-Phosphonopyruvate <=> Phosphonoacetaldehyde. 3-Phosphonopyruvate <=> Phosphonoacetaldehyde + CO2 (R04053, EC 4.1.1.82). Catalysed by phosphonopyruvate decarboxylase: 139696869.
- L-Tryptophan <=> Tryptamine. L-Tryptophan <=> Tryptamine + CO2 (R00685, EC 4.1.1.105, 4.1.1.28). Catalysed by aromatic-L-amino-acid/L-tryptophan decarboxylase: Ddc (139685934), 139686870, 139693760.
- Amylose <=> Starch (R02110, EC 2.4.1.18). Catalysed by 1,4-alpha-glucan branching enzyme: AGBE (139694629).
- Ammonia <=> L-Glutamine. ATP + L-Glutamate + Ammonia <=> ADP + Orthophosphate + L-Glutamine (R00253, EC 6.3.1.2). Catalysed by glutamine synthetase: Gs2 (139690108).
- L-Glutamine <=> Carbamoyl phosphate. 2 ATP + L-Glutamine + HCO3- + H2O <=> 2 ADP + Orthophosphate + L-Glutamate + Carbamoyl phosphate (R00575, EC 6.3.5.5). Catalysed by carbamoyl-phosphate synthase / aspartate carbamoyltransferase / dihydroorotase: r (139695522).
- Carbamoyl phosphate <=> L-Citrulline. Carbamoyl phosphate + L-Ornithine <=> Orthophosphate + L-Citrulline (R01398, EC 2.1.3.3). Catalysed by ornithine carbamoyltransferase: 139691311.
- L-Aspartate <=> beta-Alanine. L-Aspartate <=> beta-Alanine + CO2 (R00489, EC 4.1.1.11, 4.1.1.15). Catalysed by glutamate decarboxylase: Gad1 (139691868); sulfinoalanine decarboxylase / aspartate 1-decarboxylase: b (139687023), 139696344, 139698758.
- Phenylpyruvate <=> L-Phenylalanine. L-Phenylalanine + 2-Oxoglutarate <=> Phenylpyruvate + L-Glutamate (R00694, EC 2.6.1.1, 2.6.1.5). Catalysed by tyrosine aminotransferase: Tat (139694325); aspartate aminotransferase, cytoplasmic: Got1 (139687606); aspartate aminotransferase, mitochondrial: Got2 (139693948).
- trans,trans-Farnesyl diphosphate <=> ditrans,polycis-Polyprenyl diphosphate. trans,trans-Farnesyl diphosphate + n Isopentenyl diphosphate <=> ditrans,polycis-Polyprenyl diphosphate + n Diphosphate (R05556, EC 2.5.1.87). Catalysed by ditrans,polycis-polyprenyl diphosphate synthase: Dhdds (139691095); dehydrodolichyl diphosphate syntase complex subunit NUS1: Tango14 (139691464).
- trans,trans-Farnesyl diphosphate <=> all-trans-Decaprenyl diphosphate. trans,trans-Farnesyl diphosphate + 7 Isopentenyl diphosphate <=> all-trans-Decaprenyl diphosphate + 7 Diphosphate (R09249, EC 2.5.1.91). Catalysed by decaprenyl-diphosphate synthase subunit 1: qless (139698269); decaprenyl-diphosphate synthase subunit 2: Pdss2 (139687326).
- trans,trans-Farnesyl diphosphate <=> S-Farnesyl protein. trans,trans-Farnesyl diphosphate + Protein-cysteine <=> S-Farnesyl protein + Diphosphate (R09844, EC 2.5.1.58). Catalysed by protein farnesyltransferase subunit beta: Fntb (139698953); protein farnesyltransferase/geranylgeranyltransferase type-1 subunit alpha: Fnta (139694236).
- S-Farnesyl protein <=> Protein C-terminal S-farnesyl-L-cysteine. S-Farnesyl protein + H2O <=> Protein C-terminal S-farnesyl-L-cysteine + Peptide (R09845, EC 3.4.24.84). Catalysed by STE24 endopeptidase: 139688309; intramembrane prenyl-peptidase: Sras (139698843).
- Protein C-terminal S-farnesyl-L-cysteine <=> Protein C-terminal S-farnesyl-L-cysteine methyl ester. S-Adenosyl-L-methionine + Protein C-terminal S-farnesyl-L-cysteine <=> S-Adenosyl-L-homocysteine + Protein C-terminal S-farnesyl-L-cysteine methyl ester (R04496, EC 2.1.1.100). Catalysed by protein-S-isoprenylcysteine O-methyltransferase: Icmt (139696434).
- Farnesylcysteine <=> 2-trans,6-trans-Farnesal. Farnesylcysteine + Oxygen + H2O <=> 2-trans,6-trans-Farnesal + L-Cysteine + Hydrogen peroxide (R09562, EC 1.8.3.5, 1.8.3.6). Catalysed by prenylcysteine oxidase / farnesylcysteine lyase: 139697628.
- Acyl-carrier protein + Malonyl-CoA <=> Malonyl-[acyl-carrier protein]. Malonyl-CoA + Acyl-carrier protein <=> CoA + Malonyl-[acyl-carrier protein] (R01626, EC 2.3.1.39). Catalysed by [acyl-carrier-protein] S-malonyltransferase: beg (139691957).
- Acetyl-CoA + Oxaloacetate <=> Citrate. ATP + Citrate + CoA <=> ADP + Orthophosphate + Acetyl-CoA + Oxaloacetate (R00352, EC 2.3.3.8). Catalysed by ATP citrate (pro-S)-lyase: ATPCL (139700060).
- Acetyl-CoA <=> Malonyl-CoA. ATP + Acetyl-CoA + HCO3- <=> ADP + Orthophosphate + Malonyl-CoA (R00742, EC 6.4.1.2). Catalysed by acetyl-CoA carboxylase / biotin carboxylase 1: ACC (139688413).
- Acetaldehyde <=> Acetate. Acetaldehyde + NAD+ + H2O <=> Acetate + NADH + H+ (R00710, EC 1.2.1.3). Catalysed by aldehyde dehydrogenase (NAD+): 139688547, Aldh (139695028), 139700783, 139700902; aldehyde dehydrogenase family 9 member A1: 139691806; aldehyde dehydrogenase family 7 member A1: Aldh7A1 (139689533).
- Acetate <=> Acetyl-CoA. ATP + Acetate + CoA <=> AMP + Diphosphate + Acetyl-CoA (R00235, EC 6.2.1.1). Catalysed by acetyl-CoA synthetase: AcCoAS (139692276).
- Propanoyl-CoA + Acetyl-CoA <=> 2-Methylacetoacetyl-CoA. Propanoyl-CoA + Acetyl-CoA <=> CoA + 2-Methylacetoacetyl-CoA (R00927, EC 2.3.1.16). Catalysed by acetyl-CoA acyltransferase 2: yip2; acetyl-CoA acyltransferase: Mtpbeta.
- trans-Cinnamate <=> Cinnamoyl-CoA. ATP + trans-Cinnamate + CoA <=> AMP + Diphosphate + Cinnamoyl-CoA (R02255, EC 6.2.1.12). Catalysed by 4-coumarate--CoA ligase: pdgy, 139687797, 139690571, 139691557, 139691582, 139693379, 139697703, 139697989, 139697990, 139698140, 139698151, 139698167, 139698564, 139698905.
- Very-long-chain acyl-CoA + Malonyl-CoA <=> Very-long-chain 3-oxoacyl-CoA. Very-long-chain acyl-CoA + Malonyl-CoA <=> Very-long-chain 3-oxoacyl-CoA + CO2 + CoA (R10825, EC 2.3.1.199). Catalysed by elongation of very long chain fatty acids protein 6: Baldspot (139701007); elongation of very long chain fatty acids protein 4: 139691199, 139697599; elongation of very long chain fatty acids protein 7: 139685965, 139686216, 139687820, 139691172, 139691202, 139691213, 139691752, 139694075, 139697505, 139697513, 139697515, 139698030.
- Malonyl-CoA <=> Dodecanoyl-[acyl-carrier protein]. Malonyl-CoA + Acetyl-CoA <=> Dodecanoyl-[acyl-carrier protein] (R11671). Catalysed by [acyl-carrier-protein] S-malonyltransferase: beg.
- 4-Hydroxybenzoate + all-trans-Nonaprenyl diphosphate <=> 3-Nonaprenyl-4-hydroxybenzoate. all-trans-Nonaprenyl diphosphate + 4-Hydroxybenzoate <=> Diphosphate + 3-Nonaprenyl-4-hydroxybenzoate (R07273, EC 2.5.1.39). Catalysed by 4-hydroxybenzoate polyprenyltransferase: Coq2.
- L-Aspartate <=> Oxaloacetate. L-Aspartate + 2-Oxoglutarate <=> Oxaloacetate + L-Glutamate (R00355, EC 2.6.1.1). Catalysed by aspartate aminotransferase, cytoplasmic: Got1; aspartate aminotransferase, mitochondrial: Got2.
- Pyruvate <=> Phosphoenolpyruvate. ATP + Pyruvate <=> ADP + Phosphoenolpyruvate (R00200, EC 2.7.1.40). Catalysed by pyruvate kinase: 139690915.
- Pyruvate <=> Acetyl-CoA. Pyruvate + CoA + NAD+ <=> Acetyl-CoA + CO2 + NADH + H+ (R00209, EC 1.2.1.104). Catalysed by pyruvate dehydrogenase E1 component subunit alpha: 139700967; pyruvate dehydrogenase E1 component subunit beta: Pdhb (139696357); dihydrolipoyl dehydrogenase: 139690165; pyruvate dehydrogenase E2 component (dihydrolipoyllysine-residue acetyltransferase): muc (139696929).
- Oxaloacetate <=> Phosphoenolpyruvate. GTP + Oxaloacetate <=> GDP + Phosphoenolpyruvate + CO2 (R00431, EC 4.1.1.32). Catalysed by phosphoenolpyruvate carboxykinase (GTP): 139694371.
- Oxaloacetate <=> Phosphoenolpyruvate. ITP + Oxaloacetate <=> IDP + Phosphoenolpyruvate + CO2 (R00726, EC 4.1.1.32). Catalysed by phosphoenolpyruvate carboxykinase (GTP): 139694371.
- Caffeate <=> Caffeoyl-CoA. ATP + Caffeate + CoA <=> AMP + Diphosphate + Caffeoyl-CoA (R01943, EC 6.2.1.12). Catalysed by 4-coumarate--CoA ligase: pdgy, 139687797, 139690571, 139691557, 139691582, 139693379, 139697703, 139697989, 139697990, 139698140, 139698151, 139698167, 139698564, 139698905.
- Ferulate <=> Feruloyl-CoA. ATP + Ferulate + CoA <=> AMP + Diphosphate + Feruloyl-CoA (R02194, EC 6.2.1.12). Catalysed by 4-coumarate--CoA ligase: pdgy, 139687797, 139690571, 139691557, 139691582, 139693379, 139697703, 139697989, 139697990, 139698140, 139698151, 139698167, 139698564, 139698905.
- Sinapyl alcohol <=> Syringyl lignin (R03919, EC 1.11.1.7). Catalysed by peroxidase: 139692818; peroxiredoxin 6: Prx6a (139697402).
- Sinapate <=> Sinapoyl-CoA. ATP + Sinapate + CoA <=> AMP + Diphosphate + Sinapoyl-CoA (R02221, EC 6.2.1.12). Catalysed by 4-coumarate--CoA ligase: pdgy, 139687797, 139690571, 139691557, 139691582, 139693379, 139697703, 139697989, 139697990, 139698140, 139698151, 139698167, 139698564, 139698905.
- 5-Hydroxyferulic acid <=> 5-Hydroxyferuloyl-CoA. 5-Hydroxyferulic acid + CoA + ATP <=> 5-Hydroxyferuloyl-CoA + AMP + Diphosphate (R06583, EC 6.2.1.12). Catalysed by 4-coumarate--CoA ligase: pdgy, 139687797, 139690571, 139691557, 139691582, 139693379, 139697703, 139697989, 139697990, 139698140, 139698151, 139698167, 139698564, 139698905.
- 3,4-Dihydroxy-L-phenylalanine <=> Dopamine. 3,4-Dihydroxy-L-phenylalanine <=> Dopamine + CO2 (R02080, EC 4.1.1.28). Catalysed by aromatic-L-amino-acid/L-tryptophan decarboxylase: Ddc, 139686870, 139693760.
- Dopamine <=> 3,4-Dihydroxyphenylacetaldehyde. Dopamine + H2O + Oxygen <=> 3,4-Dihydroxyphenylacetaldehyde + Ammonia + Hydrogen peroxide (R04300, EC 1.4.3.4). Catalysed by monoamine oxidase: 139687339, 139688162.
- L-Tyrosine <=> 3,4-Dihydroxy-L-phenylalanine. L-Tyrosine + Oxygen <=> 3,4-Dihydroxy-L-phenylalanine + H2O (R00731, EC 1.14.18.1). Catalysed by tyrosinase: 139693687.
- L-Tyrosine <=> 3-(4-Hydroxyphenyl)pyruvate. L-Tyrosine + 2-Oxoglutarate <=> 3-(4-Hydroxyphenyl)pyruvate + L-Glutamate (R00734, EC 2.6.1.1, 2.6.1.5). Catalysed by tyrosine aminotransferase: Tat; aspartate aminotransferase, cytoplasmic: Got1; aspartate aminotransferase, mitochondrial: Got2.
- L-Tyrosine <=> Tyramine. L-Tyrosine <=> Tyramine + CO2 (R00736, EC 4.1.1.28). Catalysed by aromatic-L-amino-acid/L-tryptophan decarboxylase: Ddc, 139686870, 139693760.
- Tyramine <=> Dopamine. Tyramine + Oxygen + NADH + H+ <=> Dopamine + NAD+ + H2O (R02383, EC 1.14.18.1). Catalysed by tyrosinase: 139693687.
- L-Tyrosine <=> 3,4-Dihydroxy-L-phenylalanine. L-Tyrosine + Tetrahydrobiopterin + Oxygen <=> 3,4-Dihydroxy-L-phenylalanine + 4a-Hydroxytetrahydrobiopterin (R07212, EC 1.14.16.2). Catalysed by tyrosine 3-monooxygenase: ple (139686692).
- Coniferyl alcohol <=> Guaiacyl lignin (R02596, EC 1.11.1.7). Catalysed by peroxidase: 139692818; peroxiredoxin 6: Prx6a.
- 4-Coumaryl alcohol <=> p-Hydroxyphenyl lignin (R04007, EC 1.11.1.7). Catalysed by peroxidase: 139692818; peroxiredoxin 6: Prx6a.
- Dimethylallyl diphosphate <=> tRNA containing 6-isopentenyladenosine. Dimethylallyl diphosphate + tRNA adenine <=> Diphosphate + tRNA containing 6-isopentenyladenosine (R01122, EC 2.5.1.75). Catalysed by tRNA dimethylallyltransferase: 139696337.
- Menaquinol <=> 2,3-Epoxymenaquinone. 2,3-Epoxymenaquinone + Gla protein + H2O <=> Menaquinol + Gla protein precursor + CO2 + Oxygen (R09991, EC 4.1.1.90). Catalysed by vitamin K-dependent gamma-carboxylase: GC (139700668).
- Menaquinone <=> 2,3-Epoxymenaquinone. 2,3-Epoxymenaquinone + Dithiothreitol <=> Menaquinone + Oxidized dithiothreitol + H2O (R09992, EC 1.17.4.4). Catalysed by vitamin-K-epoxide reductase (warfarin-sensitive): Vkor (139690279).
- Phylloquinone <=> Vitamin K1 epoxide. Phylloquinone + Oxidized dithiothreitol + H2O <=> Vitamin K1 epoxide + Dithiothreitol (R03511, EC 1.17.4.4). Catalysed by vitamin-K-epoxide reductase (warfarin-sensitive): Vkor.
- Phylloquinol <=> Vitamin K1 epoxide. Gla protein + Vitamin K1 epoxide + H2O <=> Gla protein precursor + Phylloquinol + CO2 + Oxygen (R05144, EC 4.1.1.90). Catalysed by vitamin K-dependent gamma-carboxylase: GC.
- L-Histidine <=> Histamine. L-Histidine <=> Histamine + CO2 (R01167, EC 4.1.1.22). Catalysed by histidine decarboxylase: Hdc (139692347).
- L-Glutamate <=> 2-Oxoglutarate. 2 L-Glutamate + NAD+ <=> L-Glutamine + 2-Oxoglutarate + NADH + H+ (R00093, EC 1.4.1.14). Catalysed by glutamate synthase (NADH): 139687320.
- 2-Oxoglutarate <=> Succinyl-CoA. 2-Oxoglutarate + CoA + NAD+ <=> Succinyl-CoA + CO2 + NADH + H+ (R08549, EC 1.2.1.105). Catalysed by 2-oxoglutarate dehydrogenase E1 component: Ogdh (139686747); dihydrolipoyl dehydrogenase: 139690165; 2-oxoglutarate dehydrogenase E2 component (dihydrolipoamide succinyltransferase): 139686208.
- L-Glutamate <=> L-Glutamyl 5-phosphate. ATP + L-Glutamate <=> ADP + L-Glutamyl 5-phosphate (R00239, EC 2.7.2.11). Catalysed by delta-1-pyrroline-5-carboxylate synthetase: P5CS (139693685).
- Uroporphyrinogen I <=> Coproporphyrinogen I. Uroporphyrinogen I <=> Coproporphyrinogen I + 4 CO2 (R04972, EC 4.1.1.37). Catalysed by uroporphyrinogen decarboxylase: Urod.
- Coproporphyrinogen III <=> Coproporphyrin III. Coproporphyrinogen III + 3 Oxygen <=> Coproporphyrin III + 3 Hydrogen peroxide (R04178, EC 1.3.3.15). Catalysed by protoporphyrinogen/coproporphyrinogen III oxidase: Ppox.
- Heme <=> Biliverdin. Heme + 3 [Reduced NADPH---hemoprotein reductase] + 3 Oxygen <=> Biliverdin + CO + Fe2+ + 3 [Oxidized NADPH---hemoprotein reductase] + 3 H2O (R00311, EC 1.14.14.18). Catalysed by heme oxygenase 2: Ho (139695374).
- Heme <=> Heme O. Heme + H2O + trans,trans-Farnesyl diphosphate <=> Heme O + Diphosphate (R07411, EC 2.5.1.141). Catalysed by heme o synthase: Cox10 (139687827).
- Heme O <=> Heme A. Heme O + H2O + 2 Acceptor <=> Heme A + 2 Reduced acceptor (R07412, EC 1.17.99.9). Catalysed by heme a synthase: 139694424.
- 3-Phospho-D-glycerate <=> 3-Phospho-D-glyceroyl phosphate. ATP + 3-Phospho-D-glycerate <=> ADP + 3-Phospho-D-glyceroyl phosphate (R01512, EC 2.7.2.3). Catalysed by phosphoglycerate kinase: Pgk (139687853).
- 3-Phospho-D-glycerate <=> 3-Phosphonooxypyruvate. 3-Phospho-D-glycerate + NAD+ <=> 3-Phosphonooxypyruvate + NADH + H+ (R01513, EC 1.1.1.95). Catalysed by D-3-phosphoglycerate dehydrogenase / 2-oxoglutarate reductase: 139696443.
- L-Serine <=> Pyruvate. L-Serine <=> Pyruvate + Ammonia (R00220, EC 4.3.1.19). Catalysed by threonine dehydratase: Srr (139685858).
- L-Serine <=> O-Phospho-L-serine. O-Phospho-L-serine + H2O <=> L-Serine + Orthophosphate (R00582, EC 3.1.3.3). Catalysed by phosphoserine phosphatase: aay (139691949).
- O-Phospho-L-serine <=> 3-Phosphonooxypyruvate. O-Phospho-L-serine + 2-Oxoglutarate <=> 3-Phosphonooxypyruvate + L-Glutamate (R04173, EC 2.6.1.52). Catalysed by phosphoserine aminotransferase: 139690521.
- L-Serine <=> L-Cysteine. L-Serine + Hydrogen sulfide <=> L-Cysteine + H2O (R00891, EC 4.2.1.22). Catalysed by cystathionine beta-synthase: Cbs (139698687).
- L-Serine <=> L-Cystathionine. L-Serine + L-Homocysteine <=> L-Cystathionine + H2O (R01290, EC 4.2.1.22). Catalysed by cystathionine beta-synthase: Cbs.
- L-Cystathionine <=> L-Cysteine. L-Cystathionine + H2O <=> L-Cysteine + Ammonia + 2-Oxobutanoate (R01001, EC 4.4.1.1). Catalysed by cystathionine gamma-lyase: Cth (139690134).
- L-Cystathionine <=> L-Homocysteine. L-Cystathionine + H2O <=> L-Homocysteine + Ammonia + Pyruvate (R01286, EC 4.4.1.13). Catalysed by kynurenine---oxoglutarate transaminase / cysteine-S-conjugate beta-lyase / glutamine---phenylpyruvate transaminase: Kyat (139693525).
- 2-Oxo-5-methylthiopentanoic acid <=> Homomethionine. 2-Oxo-5-methylthiopentanoic acid + L-Amino acid <=> Homomethionine + 2-Oxo acid (R08622, EC 2.6.1.-). Catalysed by branched-chain amino acid aminotransferase: Bcat.
- L-Homocysteine <=> L-Methionine. Betaine + L-Homocysteine <=> N,N-Dimethylglycine + L-Methionine (R02821, EC 2.1.1.5). Catalysed by betaine-homocysteine S-methyltransferase: 139687557.
- L-Homocysteine <=> L-Methionine. S-Methyl-L-methionine + L-Homocysteine <=> 2 L-Methionine (R11063, EC 2.1.1.10). Catalysed by homocysteine S-methyltransferase: 139698822.
- D-Glycerate <=> 2-Phospho-D-glycerate. D-Glycerate + ATP <=> 2-Phospho-D-glycerate + ADP (R08572, EC 2.7.1.165). Catalysed by glycerate 2-kinase: 139687024.
- 2-Phospho-D-glycerate <=> Phosphoenolpyruvate. 2-Phospho-D-glycerate <=> Phosphoenolpyruvate + H2O (R00658, EC 4.2.1.11). Catalysed by enolase 1/2/3: 139691800, 139694703.
- 2-Phospho-D-glycerate <=> 3-Phospho-D-glycerate (R01518, EC 5.4.2.11). Catalysed by 2,3-bisphosphoglycerate-dependent phosphoglycerate mutase: Pglym78 (139694297).
- Ammonia <=> L-Glutamine. L-Glutamine + H2O <=> L-Glutamate + Ammonia (R00256, EC 3.5.1.2, 6.3.5.5). Catalysed by glutaminase: 139687644, 139687646; carbamoyl-phosphate synthase / aspartate carbamoyltransferase / dihydroorotase: r.
- L-Proline <=> (S)-1-Pyrroline-5-carboxylate. L-Proline + NAD+ <=> (S)-1-Pyrroline-5-carboxylate + NADH + H+ (R01248, EC 1.5.1.2). Catalysed by pyrroline-5-carboxylate reductase: 139696320, 139696553.
- L-Proline <=> (S)-1-Pyrroline-5-carboxylate. L-Proline + NADP+ <=> (S)-1-Pyrroline-5-carboxylate + NADPH + H+ (R01251, EC 1.5.1.2). Catalysed by pyrroline-5-carboxylate reductase: 139696320, 139696553.
- L-Proline <=> (S)-1-Pyrroline-5-carboxylate. L-Proline + Quinone <=> (S)-1-Pyrroline-5-carboxylate + Hydroquinone (R01253, EC 1.5.5.2). Catalysed by proline dehydrogenase: 139693931.
- ATP + Glycerol <=> ADP + sn-Glycerol 3-phosphate (R00847, EC 2.7.1.30). Catalysed by glycerol kinase: 139695102.
- ADP <=> ATP. ATP + H2O <=> ADP + Orthophosphate (R00086, EC 3.6.1.15, 3.6.1.5). Catalysed by apyrase: 139688669; nucleoside-triphosphatase: 139698775.
- ATP + 1-Acylglycerol <=> ADP + 1-Acyl-sn-glycerol 3-phosphate (R02757, EC 2.7.1.94). Catalysed by acylglycerol kinase: Mulk (139691431).
- Links 1-Acylglycerol and Glycerol. 1-Acylglycerol + H2O <=> Glycerol + Fatty acid (R01351, EC 3.1.1.23). Catalysed by acylglycerol lipase: 139685912; abhydrolase domain-containing protein 16A: 139690385.
- Links Glycerol and D-Glyceraldehyde. Glycerol + NAD+ <=> D-Glyceraldehyde + NADH + H+ (R01036, EC 1.1.1.21). Catalysed by aldehyde reductase: 139693840.
- Links D-Glyceraldehyde and D-Glycerate. D-Glyceraldehyde + NAD+ + H2O <=> D-Glycerate + NADH + H+ (R01752, EC 1.2.1.3). Catalysed by aldehyde dehydrogenase (NAD+): 139688547, Aldh, 139700783, 139700902; aldehyde dehydrogenase family 9 member A1: 139691806; aldehyde dehydrogenase family 7 member A1: Aldh7A1.
- Links Triacylglycerol and 1,2-Diacyl-sn-glycerol. Triacylglycerol + H2O <=> 1,2-Diacyl-sn-glycerol + Fatty acid (R02250, EC 3.1.1.3). Catalysed by pancreatic triacylglycerol lipase: 139690017, 139690487, 139690533, 139690730; gastric triacylglycerol lipase: 139698019; patatin-like phospholipase domain-containing protein 2: 139697534.
- 1,2-Diacyl-sn-glycerol <=> Phosphatidate. Phosphatidate + H2O <=> 1,2-Diacyl-sn-glycerol + Orthophosphate (R02239, EC 3.1.3.4). Catalysed by phospholipid phosphatase: 139686334, 139686432, 139700094; phosphatidate phosphatase LPIN: Lpin (139687615); diacylglycerol diphosphate phosphatase / phosphatidate phosphatase: 139694257.
- Phosphatidylserine <=> Phosphatidylethanolamine. Phosphatidylserine <=> Phosphatidylethanolamine + CO2 (R02055, EC 4.1.1.65). Catalysed by phosphatidylserine decarboxylase: Pisd (139688000).
- Phosphatidylethanolamine <=> Phosphatidate. Phosphatidylethanolamine + H2O <=> Ethanolamine + Phosphatidate (R02051, EC 3.1.4.4). Catalysed by phospholipase D1/2: Pld (139697829); phospholipase D3/4: 139688348.
- Phosphatidate <=> CDP-diacylglycerol. CTP + Phosphatidate <=> Diphosphate + CDP-diacylglycerol (R01799, EC 2.7.7.41). Catalysed by phosphatidate cytidylyltransferase: Cds (139700900).
- Phosphatidylcholine <=> Phosphatidate. Phosphatidylcholine + H2O <=> Phosphatidate + Choline (R01310, EC 3.1.4.4). Catalysed by phospholipase D1/2: Pld; phospholipase D3/4: 139688348.
- Phosphatidate <=> 1-Acyl-sn-glycerol 3-phosphate. Phosphatidate + CoA <=> 1-Acyl-sn-glycerol 3-phosphate + Acyl-CoA (R02241, EC 2.3.1.51). Catalysed by lysophosphatidate acyltransferase: 139686646, 139688748, 139691424; lysocardiolipin and lysophospholipid acyltransferase: 139695717; lysophospholipid acyltransferase 1/2: oys (139696681); lysophosphatidic acid acyltransferase / lysophosphatidylinositol acyltransferase: 139700917; lysophosphatidiate acyltransferase: 139696363, 139698294.
- 1,2-Diacyl-sn-glycerol <=> Phosphatidate. ATP + 1,2-Diacyl-sn-glycerol <=> ADP + Phosphatidate (R02240, EC 2.7.1.107). Catalysed by diacylglycerol kinase (ATP): Dgk (139685645), Dgkepsilon (139690903), 139696854, rdgA (139697851), 139700969.
- Links Triacylglycerol and 1,2-Diacyl-sn-glycerol. Triacylglycerol + CoA <=> 1,2-Diacyl-sn-glycerol + Acyl-CoA (R02251, EC 2.3.1.20). Catalysed by diacylglycerol O-acyltransferase 1: mdy (139693929).

Name of this pathway: Biosynthesis of secondary metabolites - Hetaerina americana (American ruby spot damselfly)
KEGG pathway hamr01110
Class: Pathway map
